EMBL GEMs Corynebacterium aurimucosum 1237 CAUR: Arginine and proline metabolism
Organism: Corynebacterium aurimucosum 1237 CAUR
18 reactions and 12 genes.
The model file names no subsystems; reactions are grouped by the subsystem or pathway that their identifiers have in BiGG, VMH, KEGG or MetaCyc, so a group may be only a fragment of its pathway.

reaction | equation | compartment | EC | gene rule | PMID
Acetylornithine transaminase | N2-Acetyl-L-ornithine + 2-Oxoglutarate <-> N-Acetyl-L-glutamate 5-semialdehyde + L-Glutamate | cytosol | 2.6.1.11 | WP_080971144.1 | -
Glutamate 5-kinase | ATP + L-Glutamate -> ADP + L-Glutamate 5-phosphate | cytosol | 2.7.2.11 | WP_049361682.1 | -
Glutamate-5-semialdehyde dehydrogenase | L-Glutamate 5-phosphate + H+ + NADPH -> L-Glutamate 5-semialdehyde + NADP+ + Phosphate | cytosol | 1.2.1.41 | WP_049361624.1 | -
L-glutamate 5-semialdehyde dehydratase (spontaneous) | L-Glutamate 5-semialdehyde -> 1-Pyrroline-5-carboxylate + H+ + H2O | cytosol | - | none (spontaneous) | -
1-pyrroline-5-carboxylate dehydrogenase | 1-Pyrroline-5-carboxylate + 2 H2O + NAD+ -> L-Glutamate + H+ + NADH | cytosol | 1.5.1.12 | WP_049360390.1 | -
Pyrroline-5-carboxylate reductase | 1-Pyrroline-5-carboxylate + 2 H+ + NADPH -> NADP+ + L-Proline | cytosol | 1.5.1.2 | WP_080971158.1 | -
Proline dehydrogenase | FAD + L-Proline -> 1-Pyrroline-5-carboxylate + FADH2 + H+ | cytosol | 1.5.99.8 | WP_049360390.1 | -
Pyrroline-5-carboxylate reductase(nadh) | 1-Pyrroline-5-carboxylate + 2 H+ + NADH -> NAD+ + L-Proline | cytosol | 1.5.99.8 | WP_080971158.1 | -
Glutamate 5 semialdehyde dehydrogenase | L-Glutamate 5-phosphate + H+ + NADH -> L-Glutamate 5-semialdehyde + NAD+ + Phosphate | cytosol | 1.2.1.41 | WP_049361624.1 | -
Carbamoyl-phosphate synthase (glutamine-hydrolysing) | 2 ATP + L-Glutamine + H2O + Bicarbonate -> 2 ADP + Carbamoyl phosphate + L-Glutamate + 2 H+ + Phosphate | cytosol | 6.3.5.5 | WP_080971224.1 | -
Ornithine carbamoyltransferase | Carbamoyl phosphate + Ornithine <-> L-Citrulline + H+ + Phosphate | cytosol | 2.1.3.3 | WP_049358440.1 | -
Argininosuccinate synthase | L-Aspartate + ATP + L-Citrulline -> AMP + N(omega)-(L-Arginino)succinate + H+ + Diphosphate | cytosol | 6.3.4.5 | WP_049358436.1 | -
Argininosuccinate lyase | N(omega)-(L-Arginino)succinate <-> L-Arginine + Fumarate | cytosol | 4.3.2.1 | WP_049358435.1 | -
Ornithine cyclodeaminase | Ornithine -> Ammonium + L-Proline | cytosol | 4.3.1.12 | WP_049358432.1 | -
Ornithine transaminase | 2-Oxoglutarate + Ornithine -> L-Glutamate + L-Glutamate 5-semialdehyde | cytosol | 2.6.1.13 | WP_080971144.1 | -
Putrescine Transaminase | 2-Oxoglutarate + Putrescine -> 4-Aminobutanal + L-Glutamate | cytosol | 2.6.1.82 | - | -
Succinate-semialdehyde dehydrogenase (NAD) | H2O + NAD+ + Succinic semialdehyde -> 2 H+ + NADH + Succinate | cytosol | 1.2.1.24 | WP_049359235.1 or WP_049359949.1 | -
Succinate-semialdehyde dehydrogenase (NADP) | H2O + NADP+ + Succinic semialdehyde -> 2 H+ + NADPH + Succinate | cytosol | 1.2.1.79 | WP_049359235.1 or WP_049359949.1 | -

Genes: WP_080971144.1, WP_049358435.1, WP_049358436.1, WP_080971224.1, WP_049361624.1, WP_049361682.1, WP_049358440.1, WP_049358432.1, WP_049360390.1, WP_080971158.1, WP_049359235.1, WP_049359949.1